One subsystem of SRR9222249.asm1 (Gibbons-Lab/2021_microbiome_course_data), a genome-scale metabolic model of an organism or community that the file does not name: 36 reactions and 25 genes.
The model file names no subsystems; reactions are grouped by the subsystem or pathway that their identifiers have in BiGG, VMH, KEGG or MetaCyc, so a group may be only a fragment of its pathway.

1. 2-Acetolactate methylmutase
   (S)-2-Acetolactate -> 2-Oxo-3-hydroxyisovalerate  (cytosol)
   Genes: k141_22_74

2. (R)-2,3-Dihydroxy-3-methylbutanoate:NADP+ oxidoreductase
   (R)-2,3-Dihydroxy-3-methylbutanoate + NADP+ <-> 2-Oxo-3-hydroxyisovalerate + H+ + NADPH  (cytosol)
   Genes: k141_22_74

3. Acetolactate synthase, EC 2.2.1.6
   (S)-2-Acetolactate + Thiamine diphosphate <-> Hydroxy ethyl Thiamin diphosphate + Pyruvate  (cytosol)
   Genes: k141_22_71

4. O3-Acetyl-L-serine acetate-lyase (adding hydrogen sulfide)
   O-Acetyl-L-serine + Reduced thioredoxin + Thiosulfate -> Acetate + L-Cysteine + Sulfite + Oxidized thioredoxin + H+  (cytosol)
   Genes: k141_98_386

5. Aspartate transaminase
   2-Oxoglutarate + L-Cysteine -> L-Glutamate + Mercaptopyruvate  (cytosol)
   Genes: k141_96_191

6. L-alanine dehydrogenase, EC 1.4.1.1
   L-Alanine + H2O + NAD+ -> H+ + NADH + Ammonium + Pyruvate  (cytosol)
   Genes: k141_63_121
   Rhea 18405, 18406; KEGG R00396; MetaNetX MNXR95687

7. Aminopeptidase
   H2O + Proline-histidine-glutamine tripeptide -> L-Glutamate + L-Histidine + L-Proline  (cytosol)
   Genes: k141_98_448

8. Aminopeptidase
   H2O + Serine-glutamine-glycine tripeptide -> L-Glutamate + Glycine + L-Serine  (cytosol)
   Genes: k141_98_448

9. Argininosuccinate synthase, reversible
   L-Aspartate + ATP + L-Citrulline -> AMP + N(omega)-(L-Arginino)succinate + Diphosphate + H+  (cytosol)
   Genes: k141_67_51

10. Aspartate-semialdehyde dehydrogenase
   4-Phospho-L-aspartate + NADPH + H+ <-> L-Aspartate 4-semialdehyde + NADP+ + Phosphate  (cytosol)
   Genes: k141_41_46

11. Carboxyspermidine dehydrogenase, EC 1.5.1.43
   L-Aspartate 4-semialdehyde + H+ + NADPH + Putrescine -> Carboxyspermidine + H2O + NADP+  (cytosol)
   Genes: k141_61_267
   Rhea 34111, 34112; KEGG R09079; MetaNetX MNXR96936

12. Carboxynorspermidine decarboxylase, EC 4.1.1.96
   Carboxyspermidine + H+ -> CO2 + Spermidine  (cytosol)
   Genes: k141_98_418
   Rhea 34095, 34096; KEGG R09081; MetaNetX MNXR96935

13. Carbamoyl-phosphate synthase (glutamine-hydrolysing)
   2 ATP + L-Glutamine + H2O + Bicarbonate -> 2 ADP + Carbamoyl phosphate + L-Glutamate + 2 H+ + Phosphate  (cytosol)
   Genes: k141_73_19 and k141_73_20

14. Cystathionine gamma-lyase
   O-Acetyl-L-serine + L-Homocysteine -> Acetate + L-Cystathionine + H+  (cytosol)
   Genes: k141_74_99

15. 3-deoxy-D-arabino-heptulosonate 7-phosphate synthetase
   D-Erythrose 4-phosphate + H2O + Phosphoenolpyruvate -> 2-Dehydro-3-deoxy-D-arabino-heptonate 7-phosphate + Phosphate  (cytosol)
   Genes: k141_66_92

16. 3-dehydroquinate synthase
   2-Dehydro-3-deoxy-D-arabino-heptonate 7-phosphate -> 3-Dehydroquinate + Phosphate  (cytosol)
   Genes: k141_75_38

17. Homocitrate synthase
   Acetyl-CoA + 2-Oxoglutarate + H2O + 2 H+ -> CoA + 2 Hydroxybutane 1 2 4 tricarboxylate C7H7O7  (cytosol)
   Genes: k141_22_79
   MetaNetX MNXR100572

18. Homoserine kinase
   ATP + L-Homoserine -> ADP + O-Phospho-L-homoserine + H+  (cytosol)

19. 3-isopropylmalate dehydrogenase
   3-Carboxy-2-hydroxy-4-methylpentanoate + NAD+ -> (2S)-2-isopropyl-3-oxosuccinate + H+ + NADH  (cytosol)
   Genes: k141_22_84

20. (2S)-2-isopropyl-3-oxosuccinate decarboxylation (spontaneous)
   (2S)-2-isopropyl-3-oxosuccinate + H+ -> 4-Methyl-2-oxopentanoate + CO2  (cytosol)

21. LL-diaminopimelate aminotransferase, EC 2.6.1.83
   LL-2,6-Diaminoheptanedioate + 2-Oxoglutarate -> L-Glutamate + H2O + H+ + 2,3,4,5-Tetrahydrodipicolinate  (cytosol)
   Genes: k141_66_41
   Rhea 23988, 23989; KEGG R07613; MetaNetX MNXR97144

22. L-Histidinol NAD oxidoreductase
   L-Histidinol + NAD+ -> H+ + L-Histidinal + NADH  (cytosol)
   Genes: k141_98_389

23. L-Histidinal NAD oxidoreductase
   H2O + L-Histidinal + NAD+ -> 2 H+ + L-Histidine + NADH  (cytosol)
   Genes: k141_98_389

24. Phosphoribosyl-ATP pyrophosphatase
   H2O + 1-(5-Phosphoribosyl)-ATP -> Diphosphate + 1-(5-Phosphoribosyl)-AMP + H+  (cytosol)
   Genes: k141_22_125

25. 2 oxobutanoyl coa phosphotransacetylation
   2-Methylbutanoyl-CoA + Phosphate -> 2 methylbutanoyl p + CoA  (cytosol)
   Genes: k141_96_59

26. 2 methylbutanoyl p acyl kinase
   2 methylbutanoyl p + ADP -> 2 methyl butanoic acid + ATP  (cytosol)
   Genes: k141_96_60

27. 2 methylbutanoic acid transport H symport
   2 methyl butanoic acid [cytosol] + H+ [cytosol] <-> 2 methyl butanoic acid [extracellular space] + H+ [extracellular space]

28. Isovaleryl coa phosphotransacetylation
   Isovaleryl-CoA + Phosphate -> CoA + Isovaleryl phosphate  (cytosol)
   Genes: k141_96_59

29. Isovaleryl p acyl kinase
   ADP + Isovaleryl phosphate -> 3 methylbutanoic acid + ATP  (cytosol)
   Genes: k141_96_60

30. Isobutyryl phosphotransacetylase
   Isobutyryl-CoA + Phosphate -> CoA + Isobutyryl phosphate  (cytosol)
   Genes: k141_96_59

31. Isobutyryl p acyl kinase
   ADP + Isobutyryl phosphate -> 2 methylpropanoic acid + ATP  (cytosol)
   Genes: k141_96_60

32. 2 methylpropanoic acid transport H symport
   2 methylpropanoic acid [cytosol] + H+ [cytosol] <-> 2 methylpropanoic acid [extracellular space] + H+ [extracellular space]

33. PUTA3, EC 1.2.1.88, 1.5.1.12
   L-Glutamate 5-semialdehyde + H2O + NAD+ -> L-Glutamate + 2 H+ + NADH  (cytosol)
   Genes: k141_58_81
   Rhea 30235, 30236; KEGG R00245; MetaNetX MNXR103352

34. Shikimate kinase
   ATP + Shikimate -> ADP + Shikimate 5-phosphate + H+  (cytosol)
   Genes: k141_51_52

35. Phospho-threonine phosphatase
   H2O + L-Threonine O-3-phosphate <-> Phosphate + L-Threonine  (cytosol)
   Genes: k141_98_317

36. Threonine phosphotransferase
   O-Phospho-L-serine + L-Threonine -> L-Serine + L-Threonine O-3-phosphate  (cytosol)
   MetaNetX MNXR104600

Subsystem: Amino Acid Metabolism